Histidine metabolism in Nitrosospira multiformis (strain ATCC 25196 / NCIMB 11849)
Subsystem of Path2Models BMID000000140615, a genome-scale metabolic model of Nitrosospira multiformis (strain ATCC 25196 / NCIMB 11849). It holds 9 reactions and 11 genes.
The model assigns no subsystems; reactions are grouped by the KEGG pathway of their KEGG reaction, so a group may be only a fragment of its pathway. Arrows are two-way because the pipeline did not curate directions.

reaction | equation | compartment | EC | gene rule | PMID
MNXR55088_i: 1-(5-phospho-D-ribosyl)-ATP:diphosphate phospho-alpha-D-ribosyl-transferase | ATP + 5-phosphoribosyl diphosphate ⇌ diphosphate(3-) + 1-(5-phospho-D-ribosyl)-ATP | intracellular | 2.4.2.17 | Nmul_A0442 or Nmul_A0820 | -
MNXR4426_i: Phosphoribosyl-ATP pyrophosphohydrolase | H(+) + diphosphate(3-) + 1-(5-phosphoribosyl)-5'-AMP ⇌ 1-(5-phospho-D-ribosyl)-ATP + H2O | intracellular | 3.6.1.31 | Nmul_A0812 | -
MNXR31722_i: 5-Amino-2-oxopentanoate:2-oxoglutarate aminotransferase | 3-(imidazol-4-yl)-2-oxopropyl phosphate(2-) + L-glutamate ⇌ L-histidinol phosphate(1-) + 2-oxoglutarate | intracellular | 2.6.1.9 | Nmul_A0818 or Nmul_A2193 | -
MNXR3090_i: D-erythro-1-(Imidazol-4-yl)glycerol 3-phosphate hydro-lyase | 3-(imidazol-4-yl)-2-oxopropyl phosphate(2-) + H2O ⇌ D-erythro-1-(imidazol-4-yl)glycerol 3-phosphate(2-) | intracellular | 4.2.1.19 | Nmul_A0817 | -
MNXR31741_i: R04558 | H(+) + D-erythro-1-(imidazol-4-yl)glycerol 3-phosphate(2-) + 5-amino-1-(5-phospho-D-ribosyl)imidazole-4-carboxamide(2-) + L-glutamate ⇌ 5-[(5-phospho-1-deoxy-D-ribulos-1-ylimino)methylamino]-1-(5-phospho-D-ribosyl)imidazole-4-carboxamide + L-glutamine zwitterion | intracellular | 2.4.2.-, 4.1.3.- | Nmul_A0814 or Nmul_A0816 | -
MNXR4439_i: N-(5'-Phospho-D-ribosylformimino)-5-amino-1- (5''-phospho-D-ribosyl)-4-imidazolecarboxamide ketol-isomerase | 1-(5-phospho-D-ribosyl)-5-[(5-phospho-D-ribosylamino)methylideneamino]imidazole-4-carboxamide(4-) ⇌ 5-[(5-phospho-1-deoxy-D-ribulos-1-ylimino)methylamino]-1-(5-phospho-D-ribosyl)imidazole-4-carboxamide | intracellular | 5.3.1.16 | Nmul_A0815 | -
MNXR4424_i: 1-(5-phospho-D-ribosyl)-AMP 1,6-hydrolase | 1-(5-phospho-D-ribosyl)-5-[(5-phospho-D-ribosylamino)methylideneamino]imidazole-4-carboxamide(4-) ⇌ 1-(5-phosphoribosyl)-5'-AMP + H2O | intracellular | 3.5.4.19 | Nmul_A0813 | -
MNXR59227_i: L-histidinal:NAD+ oxidoreductase | H2O + L-histidinal + NAD(+) ⇌ 2 H(+) + NADH(2-) + L-histidine zwitterion | intracellular | 1.1.1.23 | Nmul_A0819 | -
MNXR58251_i: L-Histidinol:NAD+ oxidoreductase | H(+) + NADH(2-) + L-histidinal ⇌ L-histidinol(1+) + NAD(+) | intracellular | 1.1.1.23 | Nmul_A0819 | -